One subsystem of B_producta (DriesClose/Validation-PaRMMoSaHN), a genome-scale metabolic model of an organism or community that the file does not name: 24 reactions and 6 genes.

reaction | equation | compartment | EC | gene rule | PMID
acetyl-CoA:oxaloacetate C-acetyltransferase (thioester-hydrolysing) | H2O + Acetyl-CoA + Oxaloacetate → H+ + CoA + Citrate | cytosol | 2.3.3.3, 2.3.3.16, 2.3.3.1, 4.1.3.7 | OCPOBL_08480 | -
citrate hydroxymutase | Citrate ⇌ Isocitrate | cytosol | 4.2.1.3, 4.2.1.4 | OCPOBL_16570 | -
Isocitrate:NADP+ oxidoreductase (decarboxylating) | NADP + Isocitrate → CO2 + 2-Oxoglutarate + NADPH | cytosol | 1.1.1.42 | OCPOBL_08470 | -
Isocitrate:NADP+ oxidoreductase (decarboxylating) | NADP + Isocitrate ⇌ H+ + NADPH + Oxalosuccinate | cytosol | 1.1.1.42 | OCPOBL_08470 | -
oxalosuccinate carboxy-lyase (2-oxoglutarate-forming) | H+ + Oxalosuccinate → CO2 + 2-Oxoglutarate | cytosol | 1.1.1.42 | OCPOBL_08470 | -
Isocitrate:NADP+ oxidoreductase | NADP + D-threo-Isocitric acid ⇌ H+ + NADPH + Oxalosuccinate | cytosol | 1.1.1.42 | OCPOBL_08470 | -
Isocitrate:NADP+ oxidoreductase | NADP + D-erythro-Isocitric acid ⇌ H+ + NADPH + Oxalosuccinate | cytosol | 1.1.1.42 | OCPOBL_08470 | -
isocitrate hydro-lyase (cis-aconitate-forming) | Isocitrate ⇌ H2O + cis-Aconitate | cytosol | 4.2.1.3, 4.2.1.4 | OCPOBL_16570 | -
citrate hydro-lyase (cis-aconitate-forming) | Citrate ⇌ H2O + cis-Aconitate | cytosol | 4.2.1.3, 4.2.1.4 | OCPOBL_16570 | -
isocitrate hydro-lyase (cis-aconitate-forming) | D-threo-Isocitric acid ⇌ H2O + cis-Aconitate | cytosol | 4.2.1.3, 4.2.1.4 | OCPOBL_16570 | -
isocitrate hydro-lyase (cis-aconitate-forming) | D-erythro-Isocitric acid ⇌ H2O + cis-Aconitate | cytosol | 4.2.1.3, 4.2.1.4 | OCPOBL_16570 | -
citrate hydroxymutase | Citrate ⇌ D-threo-Isocitric acid | cytosol | 4.2.1.3, 4.2.1.4 | OCPOBL_16570 | -
Isocitrate:NADP+ oxidoreductase (decarboxylating) | NADP + D-threo-Isocitric acid → CO2 + 2-Oxoglutarate + NADPH | cytosol | 1.1.1.42 | OCPOBL_08470 | -
citrate hydroxymutase | Citrate ⇌ D-erythro-Isocitric acid | cytosol | 4.2.1.3, 4.2.1.4 | OCPOBL_16570 | -
Isocitrate:NADP+ oxidoreductase (decarboxylating) | NADP + D-erythro-Isocitric acid → CO2 + 2-Oxoglutarate + NADPH | cytosol | 1.1.1.42 | OCPOBL_08470 | -
(S)-malate hydro-lyase (fumarate-forming) | L-Malate ⇌ H2O + Fumarate | cytosol | 4.2.1.2 | OCPOBL_10285 | -
fumarate reductase | Fumarate + Menaquinol 8 → Succinate + Menaquinone 8 | cytosol | 1.3.5.1 | OCPOBL_18900 | -
Succinate:CoA ligase (ADP-forming) | ATP + CoA + Succinate ⇌ Phosphate + ADP + Succinyl-CoA | cytosol | 6.2.1.5 | - | -
fumarate reductase complex (i.e. FRD, involved in anaerobic respiration, repressed in aerobic respiration) | Succinate + Ubiquinone-8 → Fumarate + Ubiquinol-8 | cytosol | 1.3.5.1 | OCPOBL_14035 | -
fumarate reductase | Fumarate + 2-Demethylmenaquinol 8 → Succinate + 2-Demethylmenaquinone 8 | cytosol | 1.3.5.1 | OCPOBL_18900 | -
Succinic dehydrogenase | Succinate + Ubiquinone-6 → Fumarate + Ubiquinol-6 | cytosol | 1.3.5.1 | OCPOBL_14035 | -
succinate dehydrogenase (menaquinol 7:0 proton) | Fumarate [cytosol] + mql7 [extracellular space] ⇌ Succinate [cytosol] + Menaquinone 7 [extracellular space] | several | 1.3.5.1 | OCPOBL_18900 | -
succinate dehydrogenase (methylmenaquinol 7: 0proton) | Fumarate [cytosol] + methymenaquinol 7 [extracellular space] → Succinate [cytosol] + methylmenaquinone 7 [extracellular space] | several | 1.3.5.1 | OCPOBL_18900 | -
Itaconate:CoA ligase (ADP-forming) | H+ + ATP + CoA + Itaconate ⇌ Phosphate + ADP + Itaconyl-CoA | cytosol | 6.2.1.5 | - | -

Genes: OCPOBL_08470, OCPOBL_08480, OCPOBL_10285, OCPOBL_16570, OCPOBL_18900, OCPOBL_14035

Subsystem: TCA cycle V (2-oxoglutarate synthase)